A KEGG organism pathway
Organism: Wolbachia endosymbiont of Drosophila pseudotakahashii (Prokaryotes > Bacteria > Alphaproteobacteria > Wolbachia)
Derived from the reference map by orthology, which does not show that the pathway is active here.

Reactions:
- Nicotinate D-ribonucleotide => Nicotinate D-ribonucleoside. Nicotinate D-ribonucleotide + H2O <=> Nicotinate D-ribonucleoside + Orthophosphate (R03346, EC 3.1.3.5). Catalysed by 5'/3'-nucleotidase: surE (ONI09_02180).
- NAD+ => NADP+. ATP + NAD+ <=> ADP + NADP+ (R00104, EC 2.7.1.23). Catalysed by NAD+ kinase: ONI09_01675.
- Nicotinamide D-ribonucleotide => Nicotinamide-beta-riboside. Nicotinamide D-ribonucleotide + H2O <=> Nicotinamide-beta-riboside + Orthophosphate (R02323, EC 3.1.3.5). Catalysed by 5'/3'-nucleotidase: surE.

Name of this pathway: Nicotinate and nicotinamide metabolism - Wolbachia endosymbiont of Drosophila pseudotakahashii
KEGG pathway wev00760
Class: Metabolism > Metabolism of cofactors and vitamins
